Arginine and proline metabolism in Cutibacterium acnes HL002PA3
Subsystem of AGORA2 Cutibacterium acnes HL002PA3, a genome-scale metabolic model of Cutibacterium acnes HL002PA3, version 2.01. It holds 27 reactions and 32 genes.

reaction | equation | compartment | EC | gene rule | PMID
1-Pyrroline-4-hydroxy-2-carboxylate aminohydrolase (decyclizing) | 1-Pyrroline-4-hydroxy-2-carboxylate + Water + proton <-> 2,5-Dioxopentanoate + Ammonium | cytosol | 3.5.4.22 | WP_002514517.1 or HMPREF9615_RS07965 | -
5-deoxyadenosine nuclosidase | 5-Deoxyadenosine + Water -> 5-deoxyribose + Adenine | cytosol | - | - | -
acetylglutamate kinase | N-acetyl-L-glutamate(2-) + ATP -> N-acetyl-L-gamma-glutamyl phosphate(3-) + ADP | cytosol | 2.7.2.8 | 765117.3.1487_19_1.peg | -
acetylornithine transaminase | N(2)-acetyl-L-ornithine + 2-Oxoglutarate <-> 2-acetamido-5-oxopentanoate + L-glutamate | cytosol | 2.6.1.11 | 765117.3.1486_7.peg | -
glutamate 5-kinase | ATP + L-glutamate -> ADP + L-Glutamate 5-phosphate | cytosol | 2.7.2.11 | 765117.3.2023.peg | -
Glutamate-5-semialdehyde dehydrogenase, reversible | L-Glutamate 5-phosphate + proton + Nicotinamide adenine dinucleotide phosphate - reduced <-> L-Glutamate 5-semialdehyde + Nicotinamide adenine dinucleotide phosphate + hydrogenphosphate | cytosol | 1.2.1.41 | 765117.3.2022.peg | -
L-Ornithine:2-oxo-acid aminotransferase | 2-Oxocarboxylate + Ornithine <-> L-Glutamate 5-semialdehyde + proton + L-2-Amino acid | cytosol | - | WP_002515121.1 | -
L-ornithine:2-oxoglutarate aminotransferase | 2-Oxoglutarate + Ornithine <-> 3,4-Dihydro-2H-Pyrrole-2-carboxylate + L-glutamate + Water + proton | cytosol | - | WP_002515121.1 | -
Adenosylmethionine Decarboxylase | S-Adenosyl-L-methionine + proton -> S-Adenosylmethioninamine + Carbon dioxide | cytosol | 4.1.1.50 | - | -
allophanate hydrolase | Allophanate + Water + 3 proton -> 2 Carbon dioxide + 2 Ammonium | cytosol | 3.5.1.54 | (WP_002517154.1 or WP_002517224.1) or (HMPREF9615_RS05760 and HMPREF9615_RS05765) | -
L-Arginine:glycine amidinotransferase | 4-Aminobutanoate + L-arginine <-> 4-Guanidinobutanoate + Ornithine | cytosol | - | HMPREF9615_RS05000 or WP_002516734.1 | -
ornithine cyclodeaminase | Ornithine -> Ammonium + L-proline | cytosol | 4.3.1.12 | 765117.3.1556.peg | -
L-ProlineNADP+ 5-oxidoreductase | Nicotinamide adenine dinucleotide phosphate + L-proline <-> 1-Pyrroline-5-carboxylate + 2 proton + Nicotinamide adenine dinucleotide phosphate - reduced | cytosol | 1.5.1.2 | HMPREF9615_RS05610 or WP_002517123.1 | -
L-ProlineNAD+ 5-Oxidoreductase | Nicotinamide adenine dinucleotide + L-proline -> 1-Pyrroline-5-carboxylate + 2 proton + Nicotinamide adenine dinucleotide - reduced | cytosol | 1.5.1.2, 1.5.99.8 | WP_002517123.1 or HMPREF9615_RS05610 | -
Proline Dehydrogenase | Flavin adenine dinucleotide oxidized + L-proline -> 1-Pyrroline-5-carboxylate + Flavin adenine dinucleotide reduced + proton | cytosol | 1.5.-.-, 1.5.99.8 | HMPREF9615_RS05625 or HMPREF9615_RS00810 | -
ornithine transaminase | 2-Oxoglutarate + Ornithine -> L-Glutamate 5-semialdehyde + L-glutamate | cytosol | 2.6.1.13 | WP_002515121.1 | -
Arginine deiminase | L-arginine + Water -> L-citrulline + Ammonium | cytosol | 3.5.3.6 | (HMPREF9615_RS00630 or WP_002515158.1) or (HMPREF9615_RS00630 or WP_002515158.1) | -
Carbamate kinase | ATP + Carbon dioxide + Ammonium <-> ADP + Carbamoyl phosphate + 2 proton | cytosol | 2.7.2.2 | WP_002515151.1 or HMPREF9615_RS00640 | -
N-acetylornithine carbamoyltransferase | N(2)-acetyl-L-ornithine + Carbamoyl phosphate -> N-Acetyl-L-citrulline + hydrogenphosphate | cytosol | 2.1.3.9 | WP_002515762.1 or HMPREF9615_RS07325 | -
Creatinine iminohydrolase | creatinine + Water + proton <-> N-Methylhydantoin + Ammonium | cytosol | - | HMPREF9615_RS07955 | -
L-Erythro-4-Hydroxyglutamate:2-Oxoglutarate Aminotransferase | 2-Oxoglutarate + erythro-4-hydroxy-L-glutamate(1-) -> 4-hydroxy-2-oxoglutarate(2-) + L-glutamate | cytosol | 2.6.1.1 | HMPREF9615_RS01955 or HMPREF9615_RS12765 | -
2-dehydro-3-deoxy-phosphogluconate aldolase | 4-hydroxy-2-oxoglutarate(2-) <-> glyoxylate + Pyruvate | cytosol | 4.1.2.14 | (HMPREF9615_RS05365 and HMPREF9615_RS05365) or HMPREF9615_RS05365 | -
gamma-glutamyl-gamma aminobutyric acid dehydrogenase | gamma-glutamyl-gamma-butyraldehyde + Water + Nicotinamide adenine dinucleotide phosphate <-> gamma-glutamyl-gamma aminobutyric acid + 2 proton + Nicotinamide adenine dinucleotide phosphate - reduced | cytosol | 1.2.1.- | WP_011183651.1 or HMPREF9615_RS05615 | -
Gamma-glutamyl-gamma aminobutyric acid dehydrogenase, NAD | gamma-glutamyl-gamma-butyraldehyde + Water + Nicotinamide adenine dinucleotide <-> gamma-glutamyl-gamma aminobutyric acid + 2 proton + Nicotinamide adenine dinucleotide - reduced | cytosol | 1.2.1.- | HMPREF9615_RS05615 or WP_011183651.1 | -
methylthioadenosine nucleosidase | 5-Methylthioadenosine + Water -> 5-Methylthio-D-ribose + Adenine | cytosol | 3.2.2.16 | HMPREF9615_RS03030 and (WP_002518978.1 or HMPREF9615_RS03030) | -
Proline dehydrogenase (trans-4-Hydroxy-L-proline) | trans-4-hydroxy-L-proline + Flavin adenine dinucleotide oxidized <-> L-1-Pyrroline-3-hydroxy-5-carboxylate + Flavin adenine dinucleotide reduced + proton | cytosol | 1.5.99.8 | HMPREF9615_RS00810 or HMPREF9615_RS05625 | -
Succinylarginine dihydrolase | 2 Water + 2 proton + N2-Succinyl-L-arginine -> Carbon dioxide + 2 Ammonium + N2-Succinyl-L-ornithine | cytosol | 2.6.1.69 | WP_002515158.1 or HMPREF9615_RS00630 | -

Genes: WP_002514517.1, HMPREF9615_RS07965, 765117.3.1487_19_1.peg, WP_002515762.1, HMPREF9615_RS07325, 765117.3.1486_7.peg, WP_002517154.1, WP_002517224.1, HMPREF9615_RS05760, HMPREF9615_RS05765, HMPREF9615_RS05000, WP_002516734.1, HMPREF9615_RS00630, WP_002515158.1, WP_002515151.1, HMPREF9615_RS00640, HMPREF9615_RS07955, HMPREF9615_RS05365, HMPREF9615_RS01955, HMPREF9615_RS12765, 765117.3.2022.peg, WP_011183651.1, HMPREF9615_RS05615, 765117.3.2023.peg, HMPREF9615_RS03030, WP_002518978.1, WP_002515121.1, 765117.3.1556.peg, HMPREF9615_RS05610, WP_002517123.1, HMPREF9615_RS05625, HMPREF9615_RS00810